Cardiolipin Biosynthesis CL(10:0/i-18:0/i-19:0/25:0) (PW183854)

Organism: Homo sapiens
Category: Metabolic

Summary:
Cardiolipin (CL) is an important component of the inner mitochondrial membrane where it constitutes about 20% of the total lipid composition. It is essential for the optimal function of numerous enzymes that are involved in mitochondrial energy metabolism (Wikipedia). Cardiolipin biosynthesis occurs mainly in the mitochondria, but there also exists an alternative synthesis route for CDP-diacylglycerol that takes place in the endoplasmic reticulum. This second route may supplement this pathway. All membrane-localized enzymes are coloured dark green in the image. First, dihydroxyacetone phosphate (or glycerone phosphate) from glycolysis is used by the cytosolic enzyme glycerol-3-phosphate dehydrogenase [NAD(+)] to synthesize sn-glycerol 3-phosphate. Second, the mitochondrial outer membrane enzyme glycerol-3-phosphate acyltransferase esterifies an acyl-group to the sn-1 position of sn-glycerol 3-phosphate to form 1-acyl-sn-glycerol 3-phosphate (lysophosphatidic acid or LPA). Third, the enzyme 1-acyl-sn-glycerol-3-phosphate acyltransferase converts LPA into phosphatidic acid (PA or 1,2-diacyl-sn-glycerol 3-phosphate) by esterifying an acyl-group to the sn-2 position of the glycerol backbone. PA is then transferred to the inner mitochondrial membrane to continue cardiolipin synthesis. Fourth, magnesium-dependent phosphatidate cytidylyltransferase catalyzes the conversion of PA into CDP-diacylglycerol. Fifth, CDP-diacylglycerol--glycerol-3-phosphate 3-phosphatidyltransferase synthesizes phosphatidylglycerophosphate (PGP). Sixth, phosphatidylglycerophosphatase and protein-tyrosine phosphatase dephosphorylates PGP to form phosphatidylglycerol (PG). Last, cardiolipin synthase catalyzes the synthesis of cardiolipin by transferring a phosphatidyl group from a second CDP-diacylglycerol to PG. It requires a divalent metal cation cofactor.

References:
PMID 16678169, PMID 21173190, PMID 22409430, PMID 18238778, PMID 16460752